Cardiolipin Biosynthesis CL(20:5(5Z,8Z,11Z,14Z,17Z)/20:4(5Z,8Z,11Z,14Z)/20:5(5Z,8Z,11Z,14Z,17Z)/16:0) (SMP0336665)

Organism: Mus musculus
Category: Metabolite Pathway / Metabolic

Summary
Cardiolipin (CL) is an important component of the inner mitochondrial membrane where it constitutes about 20% of the total lipid composition. It is essential for the optimal function of numerous enzymes that are involved in mitochondrial energy metabolism (Wikipedia). Cardiolipin biosynthesis occurs mainly in the mitochondria, but there also exists an alternative synthesis route for CDP-diacylglycerol that takes place in the endoplasmic reticulum. This second route may supplement this pathway. All membrane-localized enzymes are coloured dark green in the image. First, dihydroxyacetone phosphate (or glycerone phosphate) from glycolysis is used by the cytosolic enzyme glycerol-3-phosphate dehydrogenase [NAD(+)] to synthesize sn-glycerol 3-phosphate. Second, the mitochondrial outer membrane enzyme glycerol-3-phosphate acyltransferase esterifies an acyl-group to the sn-1 position of sn-glycerol 3-phosphate to form 1-acyl-sn-glycerol 3-phosphate (lysophosphatidic acid or LPA). Third, the enzyme 1-acyl-sn-glycerol-3-phosphate acyltransferase converts LPA into phosphatidic acid (PA or 1,2-diacyl-sn-glycerol 3-phosphate) by esterifying an acyl-group to the sn-2 position of the glycerol backbone. PA is then transferred to the inner mitochondrial membrane to continue cardiolipin synthesis. Fourth, magnesium-dependent phosphatidate cytidylyltransferase catalyzes the conversion of PA into CDP-diacylglycerol. Fifth, CDP-diacylglycerol--glycerol-3-phosphate 3-phosphatidyltransferase synthesizes phosphatidylglycerophosphate (PGP). Sixth, phosphatidylglycerophosphatase and protein-tyrosine phosphatase dephosphorylates PGP to form phosphatidylglycerol (PG). Last, cardiolipin synthase catalyzes the synthesis of cardiolipin by transferring a phosphatidyl group from a second CDP-diacylglycerol to PG. It requires a divalent metal cation cofactor.

References
PMID 3027100, PMID 3755721, PMID 3015943, PMID 1721057, PMID 16682971, PMID 16141072